One subsystem of Lactobacillus plantarum AY01 (Tjmoutinho/Lactobacillus), a genome-scale metabolic model of Lactiplantibacillus plantarum AY01: 3 reactions and 4 genes.
The model file names no subsystems; reactions are grouped by the subsystem or pathway that their identifiers have in BiGG, VMH, KEGG or MetaCyc, so a group may be only a fragment of its pathway.

1. 2-phenylacetamide amidohydrolase, EC 3.5.1.4
   H2O + H+ + 2-Phenylacetamide <=> NH3 + PACT  (cytosol)
   Genes: 1358413_._3_._peg_._2215

2. acetaldehyde:NAD+ oxidoreductase (CoA-acetylating), EC 1.2.1.10
   NAD + CoA + Acetaldehyde <=> NADH + Acetyl-CoA + H+  (cytosol)
   Genes: 1358413_._3_._peg_._2286 or 1358413_._3_._peg_._912

3. L-Phenylalanine:2-oxoglutarate aminotransferase, EC 2.6.1.1, 2.6.1.5, 2.6.1.57
   2-Oxoglutarate + L-Phenylalanine <=> L-Glutamate + Phenylpyruvate  (cytosol)
   Genes: 1358413_._3_._peg_._3096

Subsystem: Phenylalanine metabolism